glyoxylate assimilation in an organism or community that the file does not name
Subsystem of GCA_900637515.1 (dienerlab/2026_strain_course), a genome-scale metabolic model of an organism or community that the file does not name. It holds 5 reactions and 3 genes.

1. 3-oxopropanoate:NADP+ oxidoreductase (CoA-malonylating) (rxn00532_c0), EC 1.2.1.18
   NADP + CoA + 3-Oxopropanoate ⇌ H+ + NADPH + Malonyl-CoA  (cytosol)
   Genes: LR134375_1_1434

2. Acetyl-CoA carbon-dioxide ligase (rxn05321_c0), EC 2.1.3.15
   Acetyl-CoA + carboxybiotin → Malonyl-CoA + BIOT  (cytosol)

3. 3-hydroxypropionate:NADP+ oxidoreductase (rxn16149_c0), EC 1.1.1.298
   H+ + NADPH + 3-Oxopropanoate → NADP + Hydracrylic acid  (cytosol)
   Genes: LR134375_1_61

4. biotin-carboxyl-carrier-protein:carbon-dioxide ligase (ADP-forming) (rxn06672_c0), EC 6.3.4.14
   ATP + H2CO3 + Holo-[carboxylase] → Phosphate + H+ + ADP + Carboxybiotin-carboxyl-carrier protein  (cytosol)
   Genes: LR134375_1_1150

5. Acetyl-CoA:carbon-dioxide ligase (ADP-forming) (rxn06673_c0), EC 2.1.3.15
   Acetyl-CoA + Carboxybiotin-carboxyl-carrier protein → Malonyl-CoA + Holo-[carboxylase]  (cytosol)